Roseibium_suaedae (AuReMe/HoloInteract): nicotine biosynthesis
Organism: Roseibium suaedae
3 reactions and 4 genes.

1. L-aspartate oxidase (L-ASPARTATE-OXID-RXN)
   L-aspartate + dioxygen -> H+ + 2-iminosuccinate + hydrogen peroxide  (cytosol)
   Genes: BUA94_RS03565

2. quinolinate synthase NadA (QUINOLINATE-SYNTHA-RXN)
   2-iminosuccinate + glycerone phosphate -> quinolinate + 2 H2O + phosphate  (cytosol)
   Genes: BUA94_RS03560

3. nicotinate-nucleotide diphosphorylase (carboxylating) (QUINOPRIBOTRANS-RXN)
   5-phospho-α-D-ribose 1-diphosphate + quinolinate + 2 H+ -> β-nicotinate D-ribonucleotide + diphosphate + CO2  (cytosol)
   Genes: (BUA94_RS20925) or (BUA94_RS03570)